Cholesterol metabolism in Saccharomyces cerevisiae S288C
Subsystem of Results_151012_ethanol_0.25_iMM904_NADcorrected_1127_FTHFLm_YPEtoh_g_m_n_c (tlawrence3/Tasmanian-Devil), a genome-scale metabolic model of Saccharomyces cerevisiae S288C. It holds 5 reactions and 5 genes.
The model file names no subsystems; reactions are grouped by the subsystem or pathway that their identifiers have in BiGG, VMH, KEGG or MetaCyc, so a group may be only a fragment of its pathway.

1. Farnesyltranstransferase (R_FRTT), EC 2.5.1.29
   Farnesyl_diphosphate + Isopentenyl_diphosphate => Geranylgeranyl_diphosphate  (cytosol)
   Genes: BTS1

2. Hydroxymethylglutaryl CoA synthase (R_HMGCOAS), EC 2.3.3.10
   Coenzyme_A + Hydroxymethylglutaryl_CoA <=> Acetoacetyl_CoA + Acetyl_CoA  (cytosol)
   Genes: ERG13

3. Hydroxymethylglutaryl CoA synthase  mitochondrial (R_HMGCOASm), EC 2.3.3.10
   Coenzyme_A + Hydroxymethylglutaryl_CoA <=> Acetoacetyl_CoA + Acetyl_CoA  (mitochondrion)
   Genes: ERG13

4. Cytochrome P450 lanosterol 14 alpha demethylase  NADP (R_LNS14DM)
   Lanosterol => 4 4 dimethylcholesta 8 14 24 trienol + Formate  (cytosol)
   Genes: ERG11 and NCP1

5. Squalene epoxidase  endoplasmic reticular  NADP (R_SQLEr), EC 1.14.13.132, 1.14.14.17, 1.14.99.7
   Squalene => S Squalene 2 3 epoxide  (endoplasmic reticulum)
   Genes: ERG1 and NCP1